L-glutamine biosynthesis I in Lachnobacterium bovis C6A12
Subsystem of Lachnobacterium_bovis_C6A12_[LacbovC6A12_FD]-draft (thh32/MiMiC2), a genome-scale metabolic model of Lachnobacterium bovis C6A12. It holds 3 reactions and 1 gene.

1. L-Glutamate:ammonia ligase (ADP-forming), EC 6.3.1.2
   ATP + L-Glutamate + NH3 -> Phosphate + H+ + ADP + L-Glutamine  (cytosol)
   Genes: scaffold00013_54874_56169

2. glutamine synthetase, putative, EC 6.3.1.2
   ATP + NH3 + Undecaprenyl-diphospho-N-acetylmuramoyl-(N-acetylglucosamine)-L-alanyl-D-glutamyl-L-lysyl-D-alanyl-D-alanine -> Phosphate + H+ + ADP + Undecaprenyl-diphospho-N-acetylmuramoyl-(N-acetylglucosamine)-L-alanyl-D-glutaminyl-L-lysyl-D-alanyl-D-alanine  (cytosol)
   Genes: scaffold00013_54874_56169

3. glutamine synthetase, putative, EC 6.3.1.2
   ATP + NH3 + Undecaprenyl-diphospho-N-acetylmuramoyl--N-acetylglucosamine-L-ala-D-glu-meso-2-6-diaminopimeloyl-D-ala-D-ala -> Phosphate + H+ + ADP + Undecaprenyl-diphospho-N-acetylmuramoyl-(N-acetylglucosamine)-L-alanyl-D-glutaminyl-meso-2,6-diaminopimeloyl-D-alanyl-D-alanine  (cytosol)
   Genes: scaffold00013_54874_56169